Glycerophospholipid metabolism in Limosilactobacillus fermentum
Subsystem of Lactobacillus fermentum strain BFE 6620 (Tjmoutinho/Lactobacillus), a genome-scale metabolic model of Limosilactobacillus fermentum. It holds 9 reactions and 8 genes.
The model file names no subsystems; reactions are grouped by the subsystem or pathway that their identifiers have in BiGG, VMH, KEGG or MetaCyc, so a group may be only a fragment of its pathway.

1. sn-Glycero-3-phosphocholine glycerophosphohydrolase, EC 3.1.4.2, 3.1.4.46
   H2O + Glycerophosphocholine => H+ + Glycerol-3-phosphate + Choline  (cytosol)
   Genes: 1613_._137_._peg_._1486 or 1613_._137_._peg_._917

2. sn-Glycerol-3-phosphate:NADP+ 2-oxidoreductase, EC 1.1.1.94
   NADP + Glycerol-3-phosphate <=> NADPH + H+ + Glycerone-phosphate  (cytosol)
   Genes: 1613_._137_._peg_._37 or 1613_._137_._peg_._37

3. sn-Glycerol-3-phosphate:NAD+ 2-oxidoreductase, EC 1.1.1.8, 1.1.1.94
   NAD + Glycerol-3-phosphate <=> NADH + H+ + Glycerone-phosphate  (cytosol)
   Genes: 1613_._137_._peg_._37 or 1613_._137_._peg_._37

4. Acyl-CoA:glycerone-phosphate O-acyltransferase, EC 2.3.1.42
   Glycerone-phosphate + Acyl-CoA <=> CoA + Acylglycerone phosphate  (cytosol)
   Genes: 1613_._137_._peg_._1794 or 1613_._137_._peg_._30

5. sn-Glycero-3-phosphoethanolamine glycerophosphohydrolase, EC 3.1.4.2, 3.1.4.46
   H2O + Glycerophosphoethanolamine <=> H+ + Glycerol-3-phosphate + Aminoethanol  (cytosol)
   Genes: 1613_._137_._peg_._1486 or 1613_._137_._peg_._917

6. CTP:sn-glycerol-3-phosphate cytidylyltransferase, EC 2.7.7.39
   CTP + Glycerol-3-phosphate => PPi + CDPglycerol  (cytosol)

7. ethanolamine ammonia-lyase (acetaldehyde-forming), EC 4.3.1.7
   Aminoethanol <=> NH3 + Acetaldehyde  (cytosol)
   Genes: 1613_._137_._peg_._1111

8. ATP:choline phosphotransferase, EC 2.7.1.32
   ATP + Choline <=> ADP + H+ + Phosphocholine  (cytosol)
   Genes: 1613_._137_._peg_._633

9. CTP:ethanolamine-phosphate cytidylyltransferase, EC 2.7.7.14
   CTP + Phosphoethanolamine <=> PPi + CDPethanolamine  (cytosol)
   Genes: 1613_._137_._peg_._1665